One subsystem of KBase model GCF_001518815.1, a genome-scale metabolic model of Pseudomonas oryzihabitans: 5 reactions and 6 genes.
The model file names no subsystems; reactions are grouped by the subsystem or pathway that their identifiers have in BiGG, VMH, KEGG or MetaCyc, so a group may be only a fragment of its pathway.

1. ammonium-hydroxide:NADP+ oxidoreductase, EC 1.6.6.-, 1.7.1.15, 1.7.1.4
   3 NADH + 5 H+ + Nitrite -> 2 H2O + 3 NAD + NH3  (cytosol)
   Genes: APT59_RS05780 and APT59_RS05775 and APT59_RS05785

2. carbonate hydro-lyase (carbon-dioxide-forming), EC 4.2.1.1
   H+ + H2CO3 <-> H2O + CO2  (cytosol)
   Genes: APT59_RS21155 and APT59_RS19145

3. nitric oxide, NAD(P)H2:oxygen oxidoreductase, EC 1.14.12.17
   NADH + 2 O2 + 2 NO <-> NAD + H+ + 2 Nitrate  (cytosol)
   Genes: APT59_RS00310

4. nitric oxide, NADPH2:oxygen oxidoreductase, EC 1.14.12.17
   NADPH + 2 O2 + 2 NO <-> NADP + H+ + 2 Nitrate  (cytosol)
   Genes: APT59_RS00310

5. Nitrite reductase (NAD(P)H), EC 1.7.1.4
   3 NADPH + 5 H+ + Nitrite -> 2 H2O + 3 NADP + NH3  (cytosol)
   Genes: APT59_RS05780 or APT59_RS05785

Genes: APT59_RS05780, APT59_RS05775, APT59_RS05785, APT59_RS21155, APT59_RS19145, APT59_RS00310

Subsystem: Nitrogen metabolism